One subsystem of Koduru2022 - Leuconostoc mesenteroides subsp. mesenteroides ATCC 8293 (EBI-BioModels/write-rest-api-manual), a genome-scale metabolic model of Leuconostoc mesenteroides subsp. mesenteroides ATCC 8293: 10 reactions and 10 genes.

reaction | equation | compartment | EC | gene rule | PMID
glycerol-3-phosphate dehydrogenase (NAD) | Dihydroxyacetone phosphate + H+ + NADH → Glycerol 3-phosphate + NAD+ | cytoplasm | 1.1.1.94 | LEUM_RS02920 | -
sn-Glycerol-3-phosphate:NADP+ 2-oxidoreductase | Dihydroxyacetone phosphate + H+ + NADPH → Glycerol 3-phosphate + NADP+ | cytoplasm | 1.1.1.94 | LEUM_RS02920 | -
CDP-diacylglycerol synthetase | Cytidine triphosphate + H+ + 0.001 L. mesenteroides Phophatidate → 0.001 cdp diacylglycerol + Diphosphate | cytoplasm | 2.7.7.41 | LEUM_RS03345 | -
cardiolipin synthase | 0.001 cdp diacylglycerol + 0.001 pg_LME ⇌ 0.001 L. mesenteroides Cardiolipin + Cytidine monophosphate | cytoplasm | 2.7.8.41 | cls [LEUM_RS02830] | -
CDP-acylglycerol synthetase | 0.001 L. mesenteroides Monoacylglycerol + Cytidine triphosphate + H+ → 0.001 CDP monoacylglycerol + Diphosphate | cytoplasm | 2.7.7.41 | LEUM_RS03345 | -
Phosphatidylglycerol phosphate phosphatase | H2O + 0.001 Phosphatidylglycerophosphate (Ecoli) → 0.001 pg_LME + Phosphate | cytoplasm | 3.1.3.27 | LEUM_RS02065 or LEUM_RS07145 | -
sn-Glycero-3-phosphocholine glycerophosphohydrolase | sn-Glycero-3-phosphocholine + H2O → Choline + Glycerol 3-phosphate + H+ | cytoplasm | 3.1.4.46 | LEUM_RS03615 or LEUM_RS03005 or LEUM_RS08280 | -
UDP glucosyltransferase | 0.01 L. mesenteroides Diacylglycerol + UDPglucose → H+ + 0.01 m12dg_LME + Uridine diphosphate | cytoplasm | - | murG [LEUM_RS07315] | -
UDP glucosyltransferase | 0.01 m12dg_LME + UDPglucose → 0.01 d12dg_LME + H+ + Uridine diphosphate | cytoplasm | - | murG [LEUM_RS07315] | -
glycerol kinase | ATP + Glycerol → ADP + Glycerol 3-phosphate + H+ | cytoplasm | 2.7.1.30 | xylB [LEUM_RS00620] | -

Subsystem: Glycerophospholipid metabolism